Path2Models BMID000000142123: Lysine biosynthesis
Organism: Chlamydia trachomatis serovar D (strain D-LC)
12 reactions and 16 genes.
The model assigns no subsystems; reactions are grouped by the KEGG pathway of their KEGG reaction, so a group may be only a fragment of its pathway. Arrows are two-way because the pipeline did not curate directions.

1. ATP:L-aspartate 4-phosphotransferase, EC 2.7.2.4
   ATP + L-aspartate(1-) ⇌ 4-phosphonato-L-aspartic acid(2-) + ADP  (intracellular)
   Genes: CTDLC_0362 or MetaCyc_GJU4_383_MONOMER or MetaCyc_GJU4_713_MONOMER

2. L-Aspartate-4-semialdehyde:NADP+ oxidoreductase (phosphorylating), EC 1.2.1.11
   H(+) + 4-phosphonato-L-aspartic acid(2-) + NADPH ⇌ L-aspartate 4-semialdehyde + NADP(+) + phosphate  (intracellular)
   Genes: CTDLC_0363 or MetaCyc_GJU4_384_MONOMER

3. L-aspartate-4-semialdehyde hydro-lyase [adding pyruvate and cyclizing; (2S,4S)-4-hydroxy-2,3,4,5-tetrahydrodipicolinate-forming], EC 4.3.3.-, 4.3.3.7
   pyruvate + L-aspartate 4-semialdehyde ⇌ H(+) + H2O + (4S)-4-hydroxy-2,3,4,5-tetrahydro-(2S)-dipicolinate  (intracellular)
   Genes: CTDLC_0361 or MetaCyc_GJU4_382_MONOMER

4. L-homoserine:NADP+ oxidoreductase, EC 1.1.1.3
   H(+) + L-aspartate 4-semialdehyde + NADPH ⇌ L-homoserine zwitterion + NADP(+)  (intracellular)
   Genes: MetaCyc_GJU4_383_MONOMER

5. 2,3,4,5-Tetrahydrodipicolinate:NADP+ oxidoreductase, EC 1.3.1.26
   H(+) + NADPH + (S)-2,3-dihydrodipicolinate ⇌ (S)-2,3,4,5-tetrahydrodipicolinate(2-) + NADP(+)  (intracellular)
   Genes: CTDLC_0364

6. LL-2,6-diaminoheptanedioate:2-oxoglutarate aminotransferase, EC 2.6.1.83
   H(+) + H2O + (S)-2,3,4,5-tetrahydrodipicolinate(2-) + L-glutamate ⇌ 2-oxoglutarate + (2S,6S)-2,6-diaminopimelic acid dizwitterion  (intracellular)
   Genes: CTDLC_0390 or MetaCyc_GJU4_412_MONOMER

7. LL-2,6-Diaminoheptanedioate 2-epimerase, EC 5.1.1.7
   (2S,6S)-2,6-diaminopimelic acid dizwitterion ⇌ meso-2,6-diaminopimelic acid dizwitterion  (intracellular)
   Genes: CTDLC_0430 or MetaCyc_GJU4_456_MONOMER

8. UDP-N-acetylmuramoyl-L-alanyl-D-glutamate:(L)-meso-2,6-diaminoheptanedioate gamma-ligase (ADP-forming), EC 6.3.2.13
   H(+) + UDP-N-acetylmuramoyl-L-alanyl-D-gamma-glutamyl-meso-2,6-diaminoheptanedioate(4-) + ADP + phosphate ⇌ ATP + meso-2,6-diaminopimelic acid dizwitterion + UDP-N-acetylmuramoyl-L-alanyl-D-glutamate(4-)  (intracellular)
   Genes: CTDLC_0269 or MetaCyc_GJU4_283_MONOMER

9. meso-2,6-diaminoheptanedioate carboxy-lyase (L-lysine-forming), EC 4.1.1.20
   H(+) + meso-2,6-diaminopimelic acid dizwitterion ⇌ CO(2) + L-lysinium(1+)  (intracellular)

10. 2,3,4,5-Tetrahydrodipicolinate:NAD+ oxidoreductase, EC 1.3.1.26
   H(+) + NADH(2-) + (S)-2,3-dihydrodipicolinate ⇌ (S)-2,3,4,5-tetrahydrodipicolinate(2-) + NAD(+)  (intracellular)
   Genes: CTDLC_0364

11. R04336, EC 3.5.99.-
   H(+) + H2O + (S)-2,3,4,5-tetrahydrodipicolinate(2-) ⇌ (S)-2-amino-6-oxopimelate  (intracellular)

12. UDP-N-acetylmuramoyl-L-alanyl-D-glutamyl-meso-2,6-diaminoheptanedioate:D-alanyl-D-alanine ligase(ADP-forming), EC 6.3.2.10, 6.3.2.15
   H(+) + UDP-N-acetylmuramoyl-L-alanyl-D-glutamyl-6-carboxy-L-lysyl-D-alanyl-D-alanine + ADP + phosphate ⇌ UDP-N-acetylmuramoyl-L-alanyl-D-gamma-glutamyl-meso-2,6-diaminoheptanedioate(4-) + ATP + D-alanyl-D-alanine  (intracellular)
   Genes: CTDLC_0756 or MetaCyc_GJU4_805_MONOMER